2,4-dichlorotoluene degradation in an organism or community that the file does not name
Subsystem of Oscillatoria-nigro-viridis (paromita98/RECONSTRUCTION-OF-GENOME-SCALE-METABOLIC-MODEL), a genome-scale metabolic model of an organism or community that the file does not name. It holds 11 reactions.

- 2-Chloro-5-oxo-2,5-dihydrofuran-2-acetate <-> H+ + 3-Chloro-cis,cis-muconate in the cytosol. 2-Chloro-2,5-dihydro-5-oxofuran-2-acetate lyase (decyclizing) (EC 5.5.1.7), no gene assigned.
- 3-Chloro-cis,cis-muconate <-> 4-Carboxymethylenebut-2-en-4-olide + Cl- in the cytosol. rxn06910 (EC 5.5.1.7), no gene assigned. KEGG R05391; MetaNetX MNXR109539.
- Cl- + trans-2-Chlorodienelactone <-> 2,5-Dichloro-cis,cis-muconate in the cytosol. rxn03693 (EC 5.5.1.7), no gene assigned. KEGG R05392; MetaNetX MNXR109540.
- 2,3,5-Trichloro-cis,cis-muconate <-> Cl- + 2,5-Dichloro-carboxymethylenebut-2-en-4-olide in the cytosol. 2-chloro-2,5-dihydro-5-oxofuran-2-acetate lyase (EC 5.5.1.7), no gene assigned. KEGG R06834; MetaNetX MNXR110579.
- 2-Chloro-cis,cis-muconate <-> Cl- + trans-4-Carboxymethylenebut-2-en-4-olide in the cytosol. 2-chloro-2,5-dihydro-5-oxofuran-2-acetate lyase (decyclizing) (EC 5.5.1.7), no gene assigned. KEGG R06840; MetaNetX MNXR110584.
- Tetrachloro-cis,cis-muconate <-> Cl- + 2,3,5-Trichlorodienelactone in the cytosol. 2,3,5-trichlorodienelactone lyase (decyclizing) (EC 5.5.1.7), no gene assigned.
- 3,5-Dichloro-2-methylmuconolactone <-> H+ + Cl- + 3-Chloro-2-methyldienelactone in the cytosol. chloromuconate cycloisomerase (EC 5.5.1.7), no gene assigned.
- 3,5-Dichloro-2-methylmuconate <-> Cl- + 2-Chloro-5-methyl-cis-dienelactone in the cytosol. chloromuconate cycloisomerase (EC 5.5.1.7), no gene assigned.
- 4-Methylmuconolactone <-> H+ + 3-Methyl-cis,cis-muconate in the cytosol. 4-Methylmuconolactone lyase (decyclizing) (EC 5.5.1.7), no gene assigned. KEGG R05300; MetaNetX MNXR109464.
- H+ + 2-Fluoro-cis,cis-muconate -> 5-Fluoromuconolactone in the cytosol. 5-fluoromuconolactone lyase (decyclizing) (EC 5.5.1.7), no gene assigned. KEGG R08119; MetaNetX MNXR111698.
- H+ + 3,5-Dichloro-2-methylmuconate <-> 3,5-Dichloro-2-methylmuconolactone in the cytosol. chloromuconate chloromuconate (EC 5.5.1.7), no gene assigned.